Cardiolipin Biosynthesis CL(22:5(7Z,10Z,13Z,16Z,19Z)/22:5(4Z,7Z,10Z,13Z,16Z)/18:4(6Z,9Z,12Z,15Z)/16:0) (SMP0341052)

Organism: Mus musculus
Category: Metabolite Pathway / Metabolic

Summary:
Cardiolipin (CL) is an important component of the inner mitochondrial membrane where it constitutes about 20% of the total lipid composition. It is essential for the optimal function of numerous enzymes that are involved in mitochondrial energy metabolism (Wikipedia). Cardiolipin biosynthesis occurs mainly in the mitochondria, but there also exists an alternative synthesis route for CDP-diacylglycerol that takes place in the endoplasmic reticulum. This second route may supplement this pathway. All membrane-localized enzymes are coloured dark green in the image. First, dihydroxyacetone phosphate (or glycerone phosphate) from glycolysis is used by the cytosolic enzyme glycerol-3-phosphate dehydrogenase [NAD(+)] to synthesize sn-glycerol 3-phosphate. Second, the mitochondrial outer membrane enzyme glycerol-3-phosphate acyltransferase esterifies an acyl-group to the sn-1 position of sn-glycerol 3-phosphate to form 1-acyl-sn-glycerol 3-phosphate (lysophosphatidic acid or LPA). Third, the enzyme 1-acyl-sn-glycerol-3-phosphate acyltransferase converts LPA into phosphatidic acid (PA or 1,2-diacyl-sn-glycerol 3-phosphate) by esterifying an acyl-group to the sn-2 position of the glycerol backbone. PA is then transferred to the inner mitochondrial membrane to continue cardiolipin synthesis. Fourth, magnesium-dependent phosphatidate cytidylyltransferase catalyzes the conversion of PA into CDP-diacylglycerol. Fifth, CDP-diacylglycerol--glycerol-3-phosphate 3-phosphatidyltransferase synthesizes phosphatidylglycerophosphate (PGP). Sixth, phosphatidylglycerophosphatase and protein-tyrosine phosphatase dephosphorylates PGP to form phosphatidylglycerol (PG). Last, cardiolipin synthase catalyzes the synthesis of cardiolipin by transferring a phosphatidyl group from a second CDP-diacylglycerol to PG. It requires a divalent metal cation cofactor.

References:
PMID 3027100, PMID 3755721, PMID 3015943, PMID 1721057, PMID 16682971, PMID 16141072